Coenzyme B12 Biosynthesis in an organism or community that the file does not name
Subsystem of 2015_09_22 (marichards/methanococcus), a genome-scale metabolic model of an organism or community that the file does not name. It holds 28 reactions and 20 genes.

reaction | equation | compartment | EC | gene rule | PMID
precorrin-6Y:NADP+ oxidoreductase | NADP + Precorrin 6B ⇌ H+ + Precorrin 6A + NADPH | cytosol | 1.3.1.54 | mmp0599 | -
Nicotinate-nucleotide:dimethylbenzimidazole | Dimethylbenzimidazole + Nicotinate ribonucleotide ⇌ H+ + Niacin + alpha-Ribazole 5'-phosphate | cytosol | 2.4.2.21 | mmp0338 | -
alpha-ribazole 5-phosphate phosphatase | H2O + alpha-Ribazole 5'-phosphate → H+ + Phosphate + alpha-Ribazole | cytosol | 3.1.3.73 | - | -
Adenosylcobalamin 5'-phosphate synthase | Adenosylcobinamide-GDP + alpha-Ribazole → GMP + Calomide | cytosol | 2.7.8.26 | mmp0938 | -
sirohydrochlorin cobalt-lyase | Sirohydrochlorin + Co2+ + H2 ⇌ Cobalt-precorrin 2 | cytosol | 4.99.1.3 | mmp0164 | -
S-adenosyl-L-methionine:cobalt-factor-II C20-methyltransferase | S-Adenosyl-L-methionine + Cobalt-precorrin 2 ⇌ H+ + S-Adenosyl-homocysteine + Cobalt-precorrin 3 | cytosol | 2.1.1.151 | mmp0319 | -
S-Adenosyl-L-methionine:precorrin-4 C20-methyltransferase | H+ + Precorrin 2 + S-Adenosyl-L-methionine ⇌ S-Adenosyl-homocysteine + Precorrin 3A | cytosol | 2.1.1.130 | mmp0319 | -
rxn07589 | S-Adenosyl-L-methionine + Cobalt-precorrin 7 ⇌ CO2 + S-Adenosyl-homocysteine + Cobalt-precorrin 8 | cytosol | 2.1.1.196 | mmp1221 | -
rxn07587 | Cobalt-precorrin 5B + S-Adenosyl-L-methionine ⇌ H+ + S-Adenosyl-homocysteine + Cobalt-precorrin 6 | cytosol | 2.1.1.195 | mmp1203 | -
S-Adenosyl-L-methionine:1-precorrin-6Y C5,15-methyltransferase | Precorrin 6B + 2 S-Adenosyl-L-methionine ⇌ 2 H+ + CO2 + 2 S-Adenosyl-homocysteine + Precorrin 8 | cytosol | 2.1.1.132 | mmp1227 or mmp1221 | -
S-adenosyl-L-methionine:precorrin-4 C11 methyltransferase | S-Adenosyl-L-methionine + Precorrin 4 ⇌ H+ + S-Adenosyl-homocysteine + Precorrin 5 | cytosol | 2.1.1.133 | mmp1662 | -
S-Adenosyl-L-methionine:uroporphyrin-III C-methyltransferase | 2 S-Adenosyl-L-methionine + UroporphyrinogenIII ⇌ 2 H+ + 2 S-Adenosyl-homocysteine + Precorrin 2 | cytosol | 2.1.1.107 | mmp0966 | -
rxn07588 | S-Adenosyl-L-methionine + Cobalt-precorrin 6B ⇌ H+ + S-Adenosyl-homocysteine + Cobalt-precorrin 7 | cytosol | 2.1.1.-, 2.1.1.132 | mmp1227 | -
cobalt-precorrin-4 methyltransferase | S-Adenosyl-L-methionine + Cobalt-precorrin 4 ⇌ Cobalt-precorrin 5 + S-Adenosyl-homocysteine | cytosol | 2.1.1.133 | mmp1662 | -
S-Adenosyl-L-methionine:precorrin-3B C17-methyltransferase | S-Adenosyl-L-methionine + Precorrin 3B ⇌ 2 H+ + S-Adenosyl-homocysteine + Precorrin 4 | cytosol | 2.1.1.131 | mmp0953 | -
precorrin-3B C17-methyltransferase | S-Adenosyl-L-methionine + Cobalt-precorrin 3 ⇌ H+ + S-Adenosyl-homocysteine + Cobalt-precorrin 4 | cytosol | 2.1.1.131 | mmp0953 | -
rxn07586 | H2O + Cobalt-precorrin 5 ⇌ H+ + Cobalt-precorrin 5B + Acetaldehyde | cytosol | 3.7.1.12 | mmp1591 | -
precorrin-6A reductase | H+ + NADPH + Cobalt-precorrin 6 ⇌ NADP + Cobalt-precorrin 6B | cytosol | 1.3.1.54 | mmp0599 | -
precorrin-8X methylmutase | Cobalt-precorrin 8 ⇌ Cobyrinate | cytosol | 5.4.1.2 | mmp0330 | -
rxn06979 | 2 H2O + 2 ATP + 2 L-Glutamine + Cobyrinate ⇌ 2 H+ + 2 Phosphate + 2 ADP + 2 L-Glutamate + Cob(II)yrinate diamide | cytosol | 6.3.1.- | mmp1478 or mmp1477 or mmp0028 | -
Hydrogenobyrinate  <=> Hydrogenobyrinate a,c diamide | H2O + 2 ATP + 2 L-Glutamine + Hydrogenobyrinate ⇌ 2 ADP + PPi + 2 L-Glutamate + Hydrogenobyrinate diamide | cytosol | - | mmp1478 or mmp1477 or mmp0028 | -
cob(II)yrinic acid-a,c-diamide:FMN oxidoreductase | 2 Cob(II)yrinate diamide + FMNH2 → 2 H+ + FMN + 2 Cob(I)yrinate diamide | cytosol | 1.16.8.1 | mmp0115 | -
L-threonine-O-3-phosphate carboxy-lyase | H+ + L-Threonine phosphate → CO2 + (R)-1-Aminopropan-2-yl phosphate | cytosol | 4.1.1.81 | mmp0231 | -
ATP:cobinamide Cobeta-adenosyltransferase | ATP + H2 + Cobinamide → 2 H+ + Triphosphate + Adenosyl cobinamide | cytosol | 2.5.1.17 | - | -
Adenosyl cobinamide kinase | ATP + Adenosyl cobinamide → H+ + ADP + Adenosyl cobinamide phosphate | cytosol | 2.7.1.156 | - | -
Adenosyl cobinamide phosphate guanyltransferase | H+ + GTP + Adenosyl cobinamide phosphate → PPi + Adenosylcobinamide-GDP | cytosol | 2.7.7.62 | - | -
adenosylcobyric acid:(R)-1-aminopropan-2-ol ligase (ADP-forming) | H+ + Phosphate + ADP + Adenosyl cobinamide → ATP + Adenosylcobyric acid + 1-Aminopropan-2-ol | cytosol | 6.3.1.10 | mmp0951 | -
adenosylcobyric acid synthase (glutamine-hydrolysing) | 4 H2O + 4 ATP + 4 L-Glutamine + Adenosyl cobyrinate diamide → 4 H+ + 4 Phosphate + 4 ADP + 4 L-Glutamate + Adenosylcobyric acid | cytosol | 6.3.5.10 | mmp1215 | -